C_symbiosum (DriesClose/Validation-PaRMMoSaHN): phosphatidylcholine acyl editing
Organism: an organism or community that the file does not name
33 reactions.

reaction | equation | compartment | EC | gene rule | PMID
rxn00873_c0: Butanoate:CoA ligase (AMP-forming) | ATP + CoA + Butyrate => PPi + H+ + AMP + Butyryl-CoA | cytosol | 6.2.1.3 | - | -
rxn00947_c0: Palmitate:CoA ligase (AMP-forming) | ATP + CoA + Palmitate => PPi + H+ + AMP + Palmitoyl-CoA | cytosol | 6.2.1.3 | - | -
rxn05247_c0: FACOAL140(ISO) | ATP + CoA + fa1 => PPi + AMP + fa1coa | cytosol | 6.2.1.3 | - | -
rxn05248_c0: FACOAL150(anteiso) | ATP + CoA + fa4 => PPi + AMP + fa4coa | cytosol | 6.2.1.3 | - | -
rxn05249_c0: FACOAL150(ISO) | ATP + CoA + fa3 => PPi + AMP + fa3coa | cytosol | 6.2.1.3 | - | -
rxn05250_c0: FACOAL160(ISO) | ATP + CoA + fa6 => PPi + AMP + fa6coa | cytosol | 6.2.1.3 | - | -
rxn05251_c0: FACOAL170(anteiso) | ATP + CoA + fa12 => PPi + AMP + fa12coa | cytosol | 6.2.1.3 | - | -
rxn05252_c0: FACOAL170(ISO) | ATP + CoA + fa11 => PPi + AMP + fa11coa | cytosol | 6.2.1.3 | - | -
rxn05736_c0: acyl-coenzyme A ligase | ATP + CoA + Myristic acid => PPi + H+ + AMP + Myristoyl-CoA | cytosol | 6.2.1.3 | - | -
rxn08448_c0: fatty-acid-CoA ligase (decanoate transport via vectoral Co-A coupling) | ATP [cytosol] + CoA [cytosol] + H+ [extracellular space] + Decanoate [extracellular space] => PPi [cytosol] + 2 H+ [cytosol] + AMP [cytosol] + Decanoyl-CoA [cytosol] | several | 6.2.1.3 | - | -
rxn08449_c0: fatty-acid-CoA ligase (dodecanoate transport via vectoral Co-A coupling) | ATP [cytosol] + CoA [cytosol] + H+ [extracellular space] + ddca [extracellular space] => PPi [cytosol] + 2 H+ [cytosol] + AMP [cytosol] + Lauroyl-CoA [cytosol] | several | 6.2.1.3 | - | -
rxn08450_c0: fatty-acid-CoA ligase (tetradecanoate transport via vectoral Co-A coupling) | ATP [cytosol] + CoA [cytosol] + H+ [extracellular space] + Myristic acid [extracellular space] => PPi [cytosol] + 2 H+ [cytosol] + AMP [cytosol] + Myristoyl-CoA [cytosol] | several | 6.2.1.3 | - | -
rxn08451_c0: fatty-acid-CoA ligase (tetradecenoate transport via vectoral Co-A coupling) | ATP [cytosol] + CoA [cytosol] + H+ [extracellular space] + tetradecenoate [extracellular space] => PPi [cytosol] + H+ [cytosol] + AMP [cytosol] + Tetradecenoyl-CoA [cytosol] | several | 6.2.1.3 | - | -
rxn08452_c0: fatty-acid-CoA ligase (hexadecanoate transport via vectoral Co-A coupling) | ATP [cytosol] + CoA [cytosol] + H+ [extracellular space] + Palmitate [extracellular space] => PPi [cytosol] + 2 H+ [cytosol] + AMP [cytosol] + Palmitoyl-CoA [cytosol] | several | 6.2.1.3 | - | -
rxn08453_c0: fatty-acid-CoA ligase (hexadecenoate transport via vectoral Co-A coupling) | ATP [cytosol] + CoA [cytosol] + H+ [extracellular space] + hexadecenoate [extracellular space] => PPi [cytosol] + H+ [cytosol] + AMP [cytosol] + Hexadecenoyl-CoA [cytosol] | several | 6.2.1.3 | - | -
rxn08454_c0: fatty-acid-CoA ligase (octadecanoate transport via vectoral Co-A coupling) | ATP [cytosol] + CoA [cytosol] + H+ [extracellular space] + ocdca [extracellular space] => PPi [cytosol] + 2 H+ [cytosol] + AMP [cytosol] + strcoa [cytosol] | several | 6.2.1.3 | - | -
rxn08455_c0: fatty-acid-CoA ligase (octadecenoate transport via vectoral Co-A coupling) | ATP [cytosol] + CoA [cytosol] + H+ [extracellular space] + octadecenoate [extracellular space] => PPi [cytosol] + H+ [cytosol] + AMP [cytosol] + Octadecenoyl-CoA [cytosol] | several | 6.2.1.3 | - | -
rxn08456_c0: fatty-acid-CoA ligase (hexanoate transport via vectoral Co-A coupling) | ATP [cytosol] + CoA [cytosol] + H+ [extracellular space] + Hexanoate [extracellular space] => PPi [cytosol] + 2 H+ [cytosol] + AMP [cytosol] + Hexanoyl-CoA [cytosol] | several | 6.2.1.3 | - | -
rxn08457_c0: fatty-acid-CoA ligase (octanoate transport via vectoral Co-A coupling) | ATP [cytosol] + CoA [cytosol] + H+ [extracellular space] + octanoate [extracellular space] => PPi [cytosol] + 2 H+ [cytosol] + AMP [cytosol] + Octanoyl-CoA [cytosol] | several | 6.2.1.3 | - | -
rxn09444_c0: octanoyl-CoA ligase | ATP + CoA + octanoate => PPi + H+ + AMP + Octanoyl-CoA | cytosol | 6.2.1.3 | - | -
rxn09447_c0: fatty-acid--CoA ligase (octadecynoate) | ATP + CoA + octadecynoate => PPi + AMP + Octadecynoyl-CoA | cytosol | 6.2.1.3 | - | -
rxn09449_c0: acyl-coenzyme A ligase | ATP + CoA + ocdca => PPi + H+ + AMP + strcoa | cytosol | 6.2.1.3 | - | -
rxn09452_c0: acyl-coenzyme A ligase | ATP + CoA + ddca => PPi + H+ + AMP + Lauroyl-CoA | cytosol | 6.2.1.3 | - | -
rxn09453_c0: fatty-acid--CoA ligase (decanoate), peroxisomal | ATP + CoA + Decanoate => PPi + H+ + AMP + Decanoyl-CoA | cytosol | 6.2.1.3 | - | -
rxn10019_c0: fatty-acid--CoA ligase (Iso-C16:1) | ATP + CoA + Fatty acid (Iso-C16:1) <=> PPi + H+ + AMP + Iso-C16:1 CoA | cytosol | 6.2.1.3 | - | -
rxn10020_c0: fatty-acid--CoA ligase (anteiso-C17:1) | ATP + CoA + Fatty acid (Anteiso-C17:1) <=> PPi + H+ + AMP + Anteiso-C17:1 CoA | cytosol | 6.2.1.3 | - | -
rxn10021_c0: fatty-acid--CoA ligase (Iso-C17:1) | ATP + CoA + Fatty acid (Iso-C17:1) <=> PPi + H+ + AMP + Iso-C17:1 CoA | cytosol | 6.2.1.3 | - | -
rxn10404_c0: fatty-acid--CoA ligase (Iso-C14:0) | ATP + CoA + fa1 => PPi + AMP + Iso-C14:0 CoA | cytosol | 6.2.1.3 | - | -
rxn10405_c0: fatty-acid--CoA ligase (anteiso-C15:0) | ATP + CoA + fa4 => PPi + AMP + Anteiso-C15:0 CoA | cytosol | 6.2.1.3 | - | -
rxn10406_c0: fatty-acid--CoA ligase (Iso-C15:0) | ATP + CoA + fa3 => PPi + AMP + Iso-C15:0 CoA | cytosol | 6.2.1.3 | - | -
rxn10407_c0: fatty-acid--CoA ligase (Iso-C16:0) | ATP + CoA + fa6 => PPi + AMP + Iso-C16:0 CoA | cytosol | 6.2.1.3 | - | -
rxn10409_c0: fatty-acid--CoA ligase (Iso-C17:0) | ATP + CoA + fa11 => PPi + AMP + Iso-C17:0 CoA | cytosol | 6.2.1.3 | - | -
rxn12282_c0: acyl coa transferase (c18:1(c9)) | ATP + CoA + Oleate => PPi + H+ + AMP + cis-octadec-9-enoyl-coa | cytosol | 6.2.1.3 | - | -